One subsystem of Path2Models BMID000000140394, a genome-scale metabolic model of Heliobacterium modesticaldum (strain ATCC 51547 / Ice1): 28 reactions and 34 genes.
The model assigns no subsystems; reactions are grouped by the KEGG pathway of their KEGG reaction, so a group may be only a fragment of its pathway. Arrows are two-way because the pipeline did not curate directions.

1. isocitrate hydro-lyase (cis-aconitate-forming), EC 4.2.1.3
   H2O + cis-aconitate(3-) <=> isocitrate(3-)  (intracellular)
   Genes: HM1_0105

2. citrate hydro-lyase (cis-aconitate-forming), EC 4.2.1.3, 4.2.1.4
   H2O + cis-aconitate(3-) <=> citrate  (intracellular)
   Genes: HM1_0105 or MetaCyc_GI46_105_MONOMER

3. acetyl-CoA:oxaloacetate C-acetyltransferase (thioester-hydrolysing), EC 2.3.3.1, 2.3.3.3, 4.1.3.7
   H2O + acetyl-CoA(4-) + oxaloacetate <=> H(+) + CoA + citrate  (intracellular)

4. Acetyl-CoA:acetyl-CoA C-acetyltransferase, EC 2.3.1.16, 2.3.1.9
   CoA + acetoacetyl-CoA(4-) <=> 2 acetyl-CoA(4-)  (intracellular)
   Genes: HM1_0896

5. acetyl-CoA:glyoxylate C-acetyltransferase (thioester-hydrolysing, carboxymethyl-forming), EC 2.3.3.9, 4.1.3.2
   H2O + acetyl-CoA(4-) + glyoxylate <=> H(+) + CoA + (S)-malate  (intracellular)

6. (S)-malate:NAD+ oxidoreductase, EC 1.1.1.299, 1.1.1.37, 1.1.1.38
   H(+) + NADH(2-) + oxaloacetate <=> NAD(+) + (S)-malate  (intracellular)
   Genes: HM1_1472

7. (S)-Malate:CoA ligase (ADP-forming), EC 6.2.1.9
   CoA + ATP + (S)-malate <=> (S)-malyl-CoA + ADP + phosphate  (intracellular)
   Genes: MetaCyc_GI46_408_MONOMER

8. (3S)-3-carboxy-3-hydroxypropanoyl-CoA glyoxylate-lyase (acetyl-CoA-forming), EC 4.1.3.24
   acetyl-CoA(4-) + glyoxylate <=> (S)-malyl-CoA  (intracellular)

9. Glycolate:NAD+ oxidoreductase, EC 1.1.1.26, 1.1.1.29, 1.1.1.79
   H(+) + NADH(2-) + glyoxylate <=> glycolate + NAD(+)  (intracellular)
   Genes: HM1_0770 or HM1_0364 or HM1_0366 or HM1_2616 or MetaCyc_GI46_1199_MONOMER

10. Glycolate:oxygen 2-oxidoreductase, EC 1.1.3.-, 1.1.3.15
   hydrogen peroxide + glyoxylate <=> glycolate + dioxygen  (intracellular)
   Genes: HM1_0364 or HM1_0366 or HM1_2616 or HM1_0770

11. 2-Phosphoglycolate phosphohydrolase, EC 3.1.3.18
   H2O + 2-phosphonatoglycolate(3-) <=> glycolate + phosphate  (intracellular)
   Genes: HM1_0389 or HM1_1613 or MetaCyc_GI46_1605_MONOMER

12. glycolate:NADP+ oxidoreductase, EC 1.1.1.26, 1.1.1.79
   H(+) + NADPH + glyoxylate <=> glycolate + NADP(+)  (intracellular)
   Genes: HM1_0364 or HM1_0366 or HM1_0770 or HM1_2616 or MetaCyc_GI46_1199_MONOMER

13. glycolate:acceptor 2-oxidoreductase, EC 1.1.99.14
   AH2 + glyoxylate <=> glycolate + an oxidized electron acceptor  (intracellular)
   Genes: HM1_0364 or HM1_0366 or HM1_0770 or HM1_2616 or MetaCyc_GI46_419_MONOMER

14. D-Glycerate:NADP+ 2-oxidoreductase, EC 1.1.1.79, 1.1.1.81, 1.1.1.92
   H(+) + 3-hydroxypyruvate + NADPH <=> D-glycerate + NADP(+)  (intracellular)
   Genes: HM1_0770

15. ATP:(R)-glycerate 3-phosphotransferase, EC 2.7.1.31
   H(+) + 3-phospho-D-glycerate + ADP <=> D-glycerate + ATP  (intracellular)
   Genes: HM1_0193 or MetaCyc_GI46_590_MONOMER

16. D-Glycerate:NAD+ 2-oxidoreductase, EC 1.1.1.26, 1.1.1.29, 1.1.1.79, 1.1.1.81
   H(+) + NADH(2-) + 3-hydroxypyruvate <=> D-glycerate + NAD(+)  (intracellular)
   Genes: HM1_0770

17. Formate:NAD+ oxidoreductase, EC 1.2.1.2
   formate + NAD(+) <=> NADH(2-) + CO(2)  (intracellular)
   Genes: HM1_1736 or HM1_1745 or MetaCyc_GI46_1737_MONOMER or MetaCyc_GI46_2800_MONOMER

18. Formate:ferricytochrome-b1 oxidoreductase, EC 1.2.2.1
   H(+) + CO(2) + ferrocytochrome b1 <=> formate + ferricytochrome b1  (intracellular)
   Genes: MetaCyc_GI46_1737_MONOMER or MetaCyc_GI46_2800_MONOMER

19. 10-Formyltetrahydrofolate amidohydrolase, EC 3.5.1.10
   H2O + 10-formyltetrahydrofolate(2-) <=> H(+) + formate + (6S)-5,6,7,8-tetrahydrofolate  (intracellular)

20. 5,10-Methylenetetrahydrofolate:glycine hydroxymethyltransferase, EC 2.1.2.1
   (6R)-5,10-methylenetetrahydrofolate + H2O + glycine <=> L-serine + (6S)-5,6,7,8-tetrahydrofolate  (intracellular)
   Genes: HM1_1090 or MetaCyc_GI46_879_MONOMER

21. L-Serine:glyoxylate aminotransferase, EC 2.6.1.45
   L-serine + glyoxylate <=> glycine + 3-hydroxypyruvate  (intracellular)
   Genes: HM1_1090 or MetaCyc_GI46_1117_MONOMER

22. glycine synthase, EC 1.4.4.2, 1.8.1.4, 2.1.2.10
   glycine + (6S)-5,6,7,8-tetrahydrofolate + NAD(+) <=> NADH(2-) + CO(2) + NH4(+) + (6R)-5,10-methylenetetrahydrofolate  (intracellular)

23. L-Glutamate:ammonia ligase (ADP-forming), EC 6.3.1.2
   H(+) + L-glutamine zwitterion + ADP + phosphate <=> NH4(+) + ATP + L-glutamate  (intracellular)
   Genes: HM1_2353 or MetaCyc_GI46_2345_MONOMER

24. L-glutamate:ferredoxin oxidoreductase (transaminating), EC 1.4.7.1
   2 H(+) + 2 reduced ferredoxin + 2-oxoglutarate + L-glutamine zwitterion <=> 2 oxidized ferredoxin + 2 L-glutamate  (intracellular)
   Genes: HM1_1037 or MetaCyc_GI46_2645_MONOMER

25. hydrogen-peroxide:hydrogen-peroxide oxidoreductase, EC 1.11.1.21, 1.11.1.6
   2 H2O + dioxygen <=> 2 hydrogen peroxide  (intracellular)
   Genes: MetaCyc_GI46_648_MONOMER

26. (R)-Methylmalonyl-CoA CoA-carbonylmutase, EC 5.4.99.2
   succinyl-CoA(5-) <=> (R)-methylmalonyl-CoA(5-)  (intracellular)
   Genes: HM1_0376 or HM1_0377 or HM1_0899

27. Propanoyl-CoA:carbon-dioxide ligase (ADP-forming), EC 6.4.1.3
   H(+) + (S)-methylmalonyl-CoA(5-) + ADP + phosphate <=> ATP + bicarbonate + propionyl-CoA(4-)  (intracellular)
   Genes: HM1_0378

28. (3R)-3-Hydroxybutanoyl-CoA hydro-lyase, EC 1.1.1.36, 4.2.1.55
   H2O + crotonoyl-CoA(4-) <=> (R)-3-hydroxybutanoyl-CoA(4-)  (intracellular)
   Genes: HM1_0893 or MetaCyc_GI46_1076_MONOMER

Subsystem: Glyoxylate and dicarboxylate metabolism